AGORA2 Staphylococcus aureus subsp aureus 55 2053: Starch and sucrose metabolism
Organism: Staphylococcus aureus subsp aureus 55 2053
5 reactions and 4 genes.

1. beta-fructofuranosidase, EC 3.2.1.26
   H2O + Sucrose 6-phosphate → D-Fructose + D-Glucose 6-phosphate  (cytosol)
   MetaNetX MNXR82862

2. Alpha-Glucosidase, EC 3.2.1.20
   H2O + Maltose → 2 D-glucose  (cytosol)
   Genes: SAAG_RS07375
   KEGG R00028; MetaNetX MNXR101350

3. maltose-6-phosphate hydrolase, EC 3.2.1.122
   H2O + Maltose 6-phosphate → D-Glucose 6-phosphate + D-glucose  (cytosol)
   MetaNetX MNXR93691

4. maltose O-acetyltransferase, EC 2.3.1.79
   Acetyl-CoA + Maltose ⇌ Acetyl-maltose + CoA  (cytosol)
   Genes: SAAG_RS00535 or SAAG_RS13055
   MetaNetX MNXR3392

5. trehalose-6-phosphate hydrolase, EC 3.2.1.93
   H2O + alpha,alpha-Trehalose 6-phosphate → D-Glucose 6-phosphate + D-glucose  (cytosol)
   Genes: SAAG_RS02040
   MetaNetX MNXR93690